TRANSPORT, PEROXISOMAL in an organism or community that the file does not name
Subsystem of reduced_model_S36 (LewisLabUCSD/iCHO3K), a genome-scale metabolic model of an organism or community that the file does not name. It holds 67 reactions and 26 genes.

1. Transport of 3-Hydroxy-Adipate, Peroxisomal
   3-Hydroxy-Adipate [peroxisome] => 3-Hydroxy-Adipate [cytosol]

2. acetoacetate intracellular transport unknown mechanism
   acetoacetate [cytosol] <=> acetoacetate [peroxisome]

3. acetaldehyde peroxisomal diffusion
   acetaldehyde [peroxisome] <=> acetaldehyde [cytosol]

4. ADP transporter, peroxisomal
   adp c10h12n5o10p2 [cytosol] <=> adp c10h12n5o10p2 [peroxisome]
   Genes: Slc25a17

5. alkyl glycerol phosphate transport
   1-alkyldihydroxyacetone phosphate [cytosol] <=> 1-alkyldihydroxyacetone phosphate [peroxisome]

6. AKG transporter, peroxisome
   2-oxoglutarate [cytosol] <=> 2-oxoglutarate [peroxisome]

7. Active transport
   2-oxoglutarate [cytosol] + isocitrate [peroxisome] <=> isocitrate [cytosol] + 2-oxoglutarate [peroxisome]

8. Oxoglutarate/isocitrate carrier, mitochondrial
   2-oxoglutarate [cytosol] + isocitrate [mitochondrion] <=> 2-oxoglutarate [mitochondrion] + isocitrate [cytosol]
   Genes: Slc25a1

9. AMP transporter, peroxisome
   amp c10h12n5o7p [cytosol] <=> amp c10h12n5o7p [peroxisome]
   Genes: Slc25a17

10. D-aspartate transport, peroxisomal
   d-aspartate(1-) [peroxisome] <=> d-aspartate(1-) [cytosol]

11. coenzyme A transport, peroxisomal
   CoA [cytosol] <=> CoA [peroxisome]
   Genes: Slc25a17

12. fatty acid intracellular transport
   atp c10h12n5o13p3 [cytosol] + h2o [cytosol] + dihomo-gamma-linolenyl coenzyme a [cytosol] <=> H+ [cytosol] + phosphate [cytosol] + adp c10h12n5o10p2 [cytosol] + dihomo-gamma-linolenyl coenzyme a [peroxisome]

13. EDRxns038
   (5z,9e,14z)-(8xi,11r,12s)-11,12-epoxy-8-hydroxyicosa-5,9,14-trienoate [peroxisome] <=> (5z,9e,14z)-(8xi,11r,12s)-11,12-epoxy-8-hydroxyicosa-5,9,14-trienoate [extracellular space]
   Genes: Slc27a1

14. fatty acid intracellular transport
   atp c10h12n5o13p3 [cytosol] + h2o [cytosol] + eicosatetranoyl coenzyme a [cytosol] => H+ [cytosol] + phosphate [cytosol] + adp c10h12n5o10p2 [cytosol] + eicosatetranoyl-coa; (8z,11z,14z,17z)-eicosatetraenoyl-coa [peroxisome]
   Genes: Abcd1 and Abcd2

15. ethanol reversible peroxisomal transport
   ethanol [cytosol] <=> ethanol [peroxisome]

16. FADH2 transporter, peroxisomal
   FADH2 [cytosol] <=> FADH2 [peroxisome]

17. FAD transporter, peroxisomal
   FAD [cytosol] <=> FAD [peroxisome]
   Genes: Slc25a17

18. formyl coa transport
   formyl-coa(4-) [peroxisome] <=> formyl-coa(4-) [cytosol]

19. lipid, flip-flop intracellular transport
   farnesyl diphosphate [peroxisome] <=> farnesyl diphosphate [endoplasmic reticulum]

20. fatty acid intracellular transport
   hexacosanoyl coa n c260coa c47h82n7o17p3s [cytosol] <=> hexacosanoyl coa n c260coa c47h82n7o17p3s [peroxisome]

21. 7Alpha-Hydroxycholest-4-En-3-One 12Alpha-Hydroxylase
   (25r)-3alpha,7alpha,12alpha-trihydroxy-5beta-cholestan-26-oyl coenzyme a [cytosol] <=> 3alpha,7alpha,12alpha-trihydroxy-5beta-cholestanoyl-coa [peroxisome]
   Genes: LOC100770995

22. HMR_3017
   atp c10h12n5o13p3 [cytosol] + h2o [cytosol] + 13z-eicosenoyl coenzyme a [cytosol] => H+ [cytosol] + phosphate [cytosol] + adp c10h12n5o10p2 [cytosol] + 13z-eicosenoyl coenzyme a [peroxisome]
   Genes: Idh3g or Pdzd4 or Abcd1 or Slc6a8 or Pnck or Dusp9 or Ssr4 or Srpk3 or Bcap31 or Plxnb3 or L1cam

23. HMR 3023
   17z-hexacosenoyl coenzyme a [cytosol] => 17z-hexacosenoyl coenzyme a [peroxisome]
   Genes: Abcd1

24. hypoxanthine diffusion in peroxisome
   hypoxanthine [cytosol] => hypoxanthine [peroxisome]

25. Transport reaction for malate
   (s)-malate(2-) [peroxisome] <=> (s)-malate(2-) [cytosol]

26. NADH transporter, peroxisome
   NADH [cytosol] <=> NADH [peroxisome]
   Genes: Slc25a17

27. transport of NAD into peroxisome
   NAD+ [peroxisome] <=> NAD+ [cytosol]

28. sodium transport via diffusion (peroxisome)
   sodium [cytosol] <=> sodium [peroxisome]
   Genes: Pxmp2 or Pex11a or LOC100771214

29. ammonia peroxisomal transport
   ammonium [cytosol] <=> ammonium [peroxisome]
   Genes: Pxmp2 or Pex11a or LOC100771214

30. superoxide anion transport via diffusion (peroxisome)
   superoxide anion [cytosol] <=> superoxide anion [peroxisome]

31. fatty acid intracellular transport
   atp c10h12n5o13p3 [cytosol] + h2o [cytosol] + 9-octadecenoyl-coa; cis-9-octadecenoyl-coa [cytosol] <=> H+ [cytosol] + phosphate [cytosol] + adp c10h12n5o10p2 [cytosol] + 9-octadecenoyl coenzyme a [peroxisome]

32. Phosphate transporter, peroxisome
   phosphate [cytosol] <=> phosphate [peroxisome]

33. pristcoa peroxisomal transport
   pristanoyl-coa; 2,6,10,14-tetramethylpentadecanoyl-coa [peroxisome] <=> pristanoyl-coa; 2,6,10,14-tetramethylpentadecanoyl-coa [cytosol]

34. fatty acid intracellular transport
   rtotal c [cytosol] <=> rtotal [peroxisome]

35. Sterol carrier protein 2
   phytanoyl-coa(4-) [cytosol] <=> phytanoyl-coa(4-) [peroxisome]
   Genes: Scp2

36. Sterol carrier protein 2
   4,8 dimethylnonanoyl-coa [cytosol] <=> 4,8 dimethylnonanoyl-coa [peroxisome]
   Genes: Scp2

37. succinate transporter, peroxisome
   succinate [cytosol] <=> succinate [peroxisome]

38. SameRxns133
   chloride [peroxisome] <=> chloride [extracellular space]

39. fatty acid intracellular transport
   tetracosahexaenoyl coenzyme a [cytosol] <=> tetracosahexaenoyl coenzyme a [peroxisome]

40. fatty acid intracellular transport
   tetracosapentaenoyl coenzyme a, n-3 [cytosol] <=> tetracosapentaenoyl coenzyme a, n-3 [peroxisome]

41. fatty acid intracellular transport
   tetracosapentaenoyl coenzyme a, n-6 [cytosol] <=> tetracosapentaenoyl coenzyme a, n-6 [peroxisome]

42. fatty acid intracellular transport
   tetracosatetraenoyl coenzyme a [cytosol] <=> tetracosatetraenoyl coenzyme a [peroxisome]

43. urate export from peroxisome
   urate c5h4n4o3 [peroxisome] => urate c5h4n4o3 [cytosol]

44. Neurotransmitter:Sodium Symporter (NSS) TCDB:2.A.22.3.3
   taurine c2h7no3s [cytosol] => taurine c2h7no3s [peroxisome]
   Genes: Slc6a6

45. MCT 1 Transport reaction
   (r)-mevalonate; 3,5-dihydroxy-3-methylvaleric acid [cytosol] <=> (r)-mevalonate; 3,5-dihydroxy-3-methylvaleric acid [peroxisome]
   Genes: Slc16a1

46. Free diffusion
   dihydroxyacetone phosphate [cytosol] <=> dihydroxyacetone phosphate [peroxisome]

47. ATP-binding Cassette (ABC) TCDB:3.A.1.203.3
   atp c10h12n5o13p3 [cytosol] + h2o [cytosol] + arachidonic acid [cytosol] => H+ [cytosol] + phosphate [cytosol] + adp c10h12n5o10p2 [cytosol] + arachidonic acid [peroxisome]
   Genes: Abca1

48. ATP-binding Cassette (ABC) TCDB:3.A.1.203.3
   atp c10h12n5o13p3 [cytosol] + h2o [cytosol] + hexadecanoate (n-c16:0) [cytosol] => H+ [cytosol] + phosphate [cytosol] + adp c10h12n5o10p2 [cytosol] + hexadecanoate (n-c16:0) [peroxisome]
   Genes: Abca1

49. ATP-binding Cassette (ABC) TCDB:3.A.1.203.3
   atp c10h12n5o13p3 [cytosol] + h2o [cytosol] + linoleic coenzyme a [cytosol] => H+ [cytosol] + phosphate [cytosol] + adp c10h12n5o10p2 [cytosol] + linoleic coenzyme a [peroxisome]
   Genes: Abcd1

50. Major Facilitator(MFS) TCDB:2.A.1.13.1
   H+ [peroxisome] + (s)-lactate [peroxisome] <=> H+ [cytosol] + (s)-lactate [cytosol]
   Genes: Slc16a1

51. ATP-binding Cassette (ABC) TCDB:3.A.1.203.1
   atp c10h12n5o13p3 [cytosol] + h2o [cytosol] + 3alpha,7alpha,12alpha-trihydroxy-5beta-cholestanoate [cytosol] => H+ [cytosol] + phosphate [cytosol] + adp c10h12n5o10p2 [cytosol] + 3alpha,7alpha,12alpha-trihydroxy-5beta-cholestanoate [peroxisome]
   Genes: Abcd3

52. ATP-binding Cassette (ABC) TCDB:3.A.1.203.1
   atp c10h12n5o13p3 [cytosol] + h2o [cytosol] + 3alpha,7alpha-dihydroxy-5beta-cholestanate [cytosol] => H+ [cytosol] + phosphate [cytosol] + adp c10h12n5o10p2 [cytosol] + 3alpha,7alpha-dihydroxy-5beta-cholestanate [peroxisome]
   Genes: Abcd3

53. Transportof 3-Hydroxy-Sebacic Acid, Peroxisomal
   3-Hydroxydecanedioic acid [peroxisome] => 3-Hydroxydecanedioic acid [cytosol]

54. Transport of 3-Hydoxy-Suberic Acid, Peroxisomal
   3-Hydroxysuberic acid [peroxisome] => 3-Hydroxysuberic acid [cytosol]

55. Transport of 25(r)tetrahca coenzyme a, peroxisomal
   25(r)tetrahca coenzyme a [cytosol] <=> 25(r)tetrahca coenzyme a [peroxisome]

56. Transport of 3,7,24thca coenzyme a, peroxisomal
   3,7,24thca coenzyme a [cytosol] <=> 3,7,24thca coenzyme a [peroxisome]

57. HMR_7596
   o-alkylglycerone phosphate(2-) [cytosol] <=> o-alkylglycerone phosphate(2-) [peroxisome]

58. HMR_2575
   5,8,11,14,17-eicosapentenoic acid [cytosol] <=> 5,8,11,14,17-eicosapentenoic acid [peroxisome]

59. Transport of Bytyrylcarnitine from Peroxisomes
   butyryl carnitine [peroxisome] <=> butyryl carnitine [cytosol]
   Genes: Slc25a20

60. Esterification of Butyrylcoa to Butyrylcarnitine for Transport
   butanoyl-coa + l-carnitine <=> CoA + butyryl carnitine  (peroxisome)
   Genes: Crot

61. Esterification of Of Hexanoylcoa for Transport into Cytosol
   l-carnitine + hexanoyl-coa (n-c6:0coa) <=> CoA + hexanoyl carnitine  (peroxisome)
   Genes: Crot

62. Transport of Hexanoylcarnitine into Cytosol
   hexanoyl carnitine [peroxisome] <=> hexanoyl carnitine [cytosol]
   Genes: Slc25a20

63. carnitine-propcarnitine carrier, peroxisomal
   l-carnitine [cytosol] + propionyl-carnitine [peroxisome] => l-carnitine [peroxisome] + propionyl-carnitine [cytosol]

64. carnitine/acyl carnitine translocase, peroxisome
   l-carnitine [peroxisome] + Malonylcarnitine [cytosol] => l-carnitine [cytosol] + Malonylcarnitine [peroxisome]

65. carnitine/acyl carnitine translocase, peroxisome
   l-carnitine [cytosol] + octanoyl carnitine [peroxisome] => l-carnitine [peroxisome] + octanoyl carnitine [cytosol]
   Genes: Crot

66. carnitine/acyl carnitine translocase, peroxisome
   l-carnitine [cytosol] + linoleyl carnitine [peroxisome] => l-carnitine [peroxisome] + linoleyl carnitine [cytosol]

67. carnitine/acyl carnitine translocase, ER
   l-carnitine [cytosol] + c20:4 carnitine [endoplasmic reticulum] <=> l-carnitine [endoplasmic reticulum] + c20:4 carnitine [cytosol]